Pichia pastoris genome-scale metabolic model (pkocabas80/iPichia2): Oxidative Phosphorylation
Organism: Komagataella pastoris
19 reactions and 98 genes.

1. NADH dehydrogenase, mitochondrial, EC 1.6.5.3
   5 h+ [mitochondria] + nadh [mitochondria] + ubiquinone-6 [mitochondria] -> nad+ [mitochondria] + ubiquinol-6 [mitochondria] + 4 h+ [mitochondrial intermembrane space]
   Genes: COBRAProtein380 [PAS_chr2-1_0456] and COBRAProtein746 [PAS_chr3_0808] and COBRAProtein850 [PAS_chr4_0120] and COBRAProtein551 [PAS_chr2-2_0366] and COBRAProtein517 [PAS_chr2-2_0235] and COBRAProtein700 [PAS_chr3_0585] and COBRAProtein707 [PAS_chr3_0619] and COBRAProtein566 [PAS_chr2-2_0462] and COBRAProtein361 [PAS_chr2-1_0359] and COBRAProtein269 [PAS_chr1-4_0575] and COBRAProtein228 [PAS_chr1-4_0371] and COBRAProtein941 [PAS_chr4_0535] and COBRAProtein910 [PAS_chr4_0355] and COBRAProtein824 [PAS_chr3_1188] and COBRAProtein854 [PAS_chr4_0142] and COBRAProtein168 [PAS_chr1-4_0039] and COBRAProtein145 [PAS_chr1-3_0210] and COBRAProtein505 [PAS_chr2-2_0169] and COBRAProtein469 [PAS_chr2-2_0035] and COBRAProtein52 [PAS_chr1-1_0172] and COBRAProtein1016 [PAS_chr4_0960] and COBRAProtein132 [PAS_chr1-3_0117] and COBRAProtein43 [PAS_chr1-1_0124] and COBRAProtein212 [PAS_chr1-4_0274] and COBRAProtein876 [PAS_chr4_0245] and COBRAProtein594 [PAS_chr3_0104] and COBRAProtein771 [PAS_chr3_0907] and COBRAProtein772 [PAS_chr3_0911] and COBRAProtein888 [PAS_chr4_0283] and COBRAProtein828 [PAS_chr3_1199]

2. ATP synthase, Golgi Apparatus, EC 3.6.3.14
   3 h+ [cytosol] + adp [Golgi Apparatus] + phosphate [Golgi Apparatus] -> atp [Golgi Apparatus] + h2o [Golgi Apparatus] + 2 h+ [Golgi Apparatus]
   Genes: COBRAProtein725 [PAS_chr3_0704] and COBRAProtein1020 [PAS_chr4_0990] and COBRAProtein55 [PAS_chr1-1_0195] and COBRAProtein830 [PAS_chr3_1236] and COBRAProtein421 [PAS_chr2-1_0687] and COBRAProtein18 [PAS_c131_0021] and COBRAProtein807 [PAS_chr3_1040] and COBRAProtein124 [PAS_chr1-3_0066] and COBRAProtein515 [PAS_chr2-2_0227] and COBRAProtein880 [PAS_chr4_0255] and COBRAProtein962 [PAS_chr4_0674] and COBRAProtein76 [PAS_chr1-1_0309] and COBRAProtein342 [PAS_chr2-1_0246]

3. NADH dehydrogenase, cytosolic/mitochondrial, EC 1.6.99.3
   h+ [cytosol] + nadh [cytosol] + ubiquinone-6 [mitochondria] -> nad+ [cytosol] + ubiquinol-6 [mitochondria]
   Genes: COBRAProtein217 [PAS_chr1-4_0299]

4. NADH dehydrogenase, mitochondrial, EC 1.6.99.3
   h+ + nadh + ubiquinone-6 -> nad+ + ubiquinol-6  (mitochondria)
   Genes: COBRAProtein217 [PAS_chr1-4_0299] or COBRAProtein816 [PAS_chr3_1119]

5. ATPase
   atp + h2o -> adp + phosphate + h+  (endoplasmic Reticulum)
   Genes: COBRAProtein318 [PAS_chr2-1_0140] or COBRAProtein618 [PAS_chr3_0230] or COBRAProtein647 [PAS_chr3_0368] or COBRAProtein10 [PAS_FragD_0026]

6. ATPase
   atp + h2o -> adp + phosphate + h+  (Golgi Apparatus)
   Genes: COBRAProtein223 [PAS_chr1-4_0325] or COBRAProtein959 [PAS_chr4_0662]

7. ATPase
   h2o + atp -> h+ + phosphate + adp  (mitochondria)
   Genes: COBRAProtein645 [PAS_chr3_0365] or COBRAProtein656 [PAS_chr3_0402]

8. Alternative oxidase, EC 1.10.3.11
   0.5 oxygen + ubiquinol-6 -> h2o + ubiquinone-6  (mitochondria)
   Genes: COBRAProtein659 [PAS_chr3_0408]

9. NAD(P)H-flavin oxidoreductase, EC 1.5.1.29
   h+ + nadph + fmn -> nadp + reduced fmn  (cytosol)
   Genes: COBRAProtein651 [PAS_chr3_0377] or COBRAProtein187 [PAS_chr1-4_0139]

10. ATP synthase, mitochondrial, EC 3.6.3.14
   phosphate [mitochondria] + adp [mitochondria] + 4 h+ [mitochondrial intermembrane space] -> h2o [mitochondria] + 3 h+ [mitochondria] + atp [mitochondria]
   Genes: COBRAProtein697 [PAS_chr3_0576] and COBRAProtein675 [PAS_chr3_0460] and COBRAProtein250 [PAS_chr1-4_0465] and COBRAProtein747 [PAS_chr3_0819] and COBRAProtein503 [PAS_chr2-2_0165] and COBRAProtein78 [PAS_chr1-1_0315] and COBRAProtein54 [PAS_chr1-1_0191] and COBRAProtein243 [PAS_chr1-4_0445] and COBRAProtein433 [PAS_chr2-1_0751] and COBRAProtein584 [PAS_chr3_0059] and COBRAProtein1008 [PAS_chr4_0892] and COBRAProtein492 [PAS_chr2-2_0119] and COBRAProtein113 [PAS_chr1-1_0484] and COBRAProtein243 [PAS_chr1-4_0445] and COBRAProtein404 [PAS_chr2-1_0612]

11. ATP synthase, vacuole, EC 3.6.3.14
   3 h+ [cytosol] + phosphate [vacuole] + adp [vacuole] -> h2o [vacuole] + 2 h+ [vacuole] + atp [vacuole]
   Genes: COBRAProtein811 [PAS_chr3_1093] and COBRAProtein725 [PAS_chr3_0704] and COBRAProtein1020 [PAS_chr4_0990] and COBRAProtein55 [PAS_chr1-1_0195] and COBRAProtein830 [PAS_chr3_1236] and COBRAProtein18 [PAS_c131_0021] and COBRAProtein421 [PAS_chr2-1_0687] and COBRAProtein807 [PAS_chr3_1040] and COBRAProtein515 [PAS_chr2-2_0227] and COBRAProtein880 [PAS_chr4_0255] and COBRAProtein76 [PAS_chr1-1_0309] and COBRAProtein962 [PAS_chr4_0674] and COBRAProtein342 [PAS_chr2-1_0246] and COBRAProtein124 [PAS_chr1-3_0066]

12. inorganic diphosphatase, EC 3.6.1.1
   h2o + diphosphate -> h+ + 2 phosphate  (cytosol)
   Genes: COBRAProtein119 [PAS_chr1-3_0028] or COBRAProtein125 [PAS_chr1-3_0070] or COBRAProtein307 [PAS_chr2-1_0101]

13. inorganic diphosphatase, EC 3.6.1.1
   h2o + diphosphate -> h+ + 2 phosphate  (mitochondria)
   Genes: COBRAProtein125 [PAS_chr1-3_0070]

14. succinate dehydrogenase, EC 1.3.99.1
   succinate + fad <-> fumarate + fadh2  (mitochondria)
   Genes: COBRAProtein616 [PAS_chr3_0225]

15. succinate dehydrogenase (ubiquinone-6), mitochondrial, EC 1.3.5.1
   ubiquinone-6 + fadh2 -> ubiquinol-6 + fad  (mitochondria)
   Genes: COBRAProtein814 [PAS_chr3_1111] and COBRAProtein527 [PAS_chr2-2_0283] and COBRAProtein977 [PAS_chr4_0733] and COBRAProtein255 [PAS_chr1-4_0487] and COBRAProtein663 [PAS_chr3_0424]

16. NADPH dehydrogenase, cytosolic/mitochondrial, EC 1.6.99.3
   h+ [cytosol] + nadph [cytosol] + ubiquinone-6 [mitochondria] -> nadp [cytosol] + ubiquinol-6 [mitochondria]
   Genes: COBRAProtein217 [PAS_chr1-4_0299]

17. ubiquinol-6 cytochrome c reductase, EC 1.10.2.2
   2 h+ [mitochondria] + 2 ferricytochrome c [mitochondria] + ubiquinol-6 [mitochondria] -> 2 ferrocytochrome c [mitochondria] + ubiquinone-6 [mitochondria] + 4 h+ [mitochondrial intermembrane space]
   Genes: COBRAProtein454 [PAS_chr2-1_0850] and COBRAProtein80 [PAS_chr1-1_0322] and COBRAProtein80 [PAS_chr1-1_0322] and COBRAProtein220 [PAS_chr1-4_0313] and COBRAProtein836 [PAS_chr4_0018]

18. Cytochrome c peroxidase, mitochondrial, EC 1.11.1.5
   2 h+ + h2o2 + 2 ferrocytochrome c -> 2 h2o + 2 ferricytochrome c  (mitochondria)
   Genes: COBRAProtein494 [PAS_chr2-2_0127] or COBRAProtein312 [PAS_chr2-1_0115] or COBRAProtein836 [PAS_chr4_0018]

19. cytochrome c oxidase, mitochondrial, EC 1.9.3.1
   8 h+ [mitochondria] + 4 ferrocytochrome c [mitochondria] + oxygen [mitochondria] -> 2 h2o [mitochondria] + 4 ferricytochrome c [mitochondria] + 4 h+ [mitochondrial intermembrane space]
   Genes: COBRAProtein750 [PAS_chr3_0824] and COBRAProtein706 [PAS_chr3_0615] and COBRAProtein363 [PAS_chr2-1_0363] and COBRAProtein924 [PAS_chr4_0422] and COBRAProtein521 [PAS_chr2-2_0266] and COBRAProtein312 [PAS_chr2-1_0115] and COBRAProtein337 [PAS_chr2-1_0226] and COBRAProtein357 [PAS_chr2-1_0344] and COBRAProtein483 [PAS_chr2-2_0092] and COBRAProtein665 [PAS_chr3_0428] and COBRAProtein734 [PAS_chr3_0745] and COBRAProtein928 [PAS_chr4_0449] and COBRAProtein982 [PAS_chr4_0744] and COBRAProtein836 [PAS_chr4_0018]

Genes: COBRAProtein380, COBRAProtein746, COBRAProtein850, COBRAProtein551, COBRAProtein517, COBRAProtein700, COBRAProtein707, COBRAProtein566, COBRAProtein361, COBRAProtein269, COBRAProtein228, COBRAProtein941, COBRAProtein910, COBRAProtein824, COBRAProtein854, COBRAProtein168, COBRAProtein145, COBRAProtein505, COBRAProtein469, COBRAProtein52, COBRAProtein1016, COBRAProtein132, COBRAProtein43, COBRAProtein212, COBRAProtein876, COBRAProtein594, COBRAProtein771, COBRAProtein772, COBRAProtein888, COBRAProtein828, COBRAProtein454, COBRAProtein80, COBRAProtein220, COBRAProtein836, COBRAProtein725, COBRAProtein1020, COBRAProtein55, COBRAProtein830, COBRAProtein421, COBRAProtein18, COBRAProtein807, COBRAProtein124, COBRAProtein515, COBRAProtein880, COBRAProtein962, COBRAProtein76, COBRAProtein342, COBRAProtein217, COBRAProtein816, COBRAProtein318, COBRAProtein618, COBRAProtein647, COBRAProtein10, COBRAProtein223, COBRAProtein959, COBRAProtein645, COBRAProtein656, COBRAProtein659, COBRAProtein651, COBRAProtein187, COBRAProtein697, COBRAProtein675, COBRAProtein250, COBRAProtein747, COBRAProtein503, COBRAProtein78, COBRAProtein54, COBRAProtein243, COBRAProtein433, COBRAProtein584, COBRAProtein1008, COBRAProtein492, COBRAProtein113, COBRAProtein404, COBRAProtein811, COBRAProtein119, COBRAProtein125, COBRAProtein307, COBRAProtein616, COBRAProtein814, COBRAProtein527, COBRAProtein977, COBRAProtein255, COBRAProtein663, COBRAProtein494, COBRAProtein312, COBRAProtein750, COBRAProtein706, COBRAProtein363, COBRAProtein924, COBRAProtein521, COBRAProtein337, COBRAProtein357, COBRAProtein483, COBRAProtein665, COBRAProtein734, COBRAProtein928, COBRAProtein982